# Metabolic pathways - Planococcus maritimus (part 1 of 7)
KEGG pathway pmat01100
Organism: Planococcus maritimus (Prokaryotes > Bacteria > Bacilli > Planococcus)
Genes are placed on KEGG's reference pathway by orthology. The organism may not use every step.
Only part of this genome's gene assignments is listed here.
Class: Pathway map

[Fatty acid biosynthesis, elongation (module M00083, complete in this genome)]
1. Acetyl-[acyl-carrier protein] + Malonyl-[acyl-carrier protein] <=> Acetoacetyl-[acp]. Acetyl-[acyl-carrier protein] + Malonyl-[acyl-carrier protein] <=> Acetoacetyl-[acp] + CO2 + Acyl-carrier protein (R04355, EC 2.3.1.179). Catalysed by 3-oxoacyl-[acyl-carrier-protein] synthase II: BBI11_11725.
2. Acetoacetyl-[acp] <=> (3R)-3-Hydroxybutanoyl-[acyl-carrier protein]. (3R)-3-Hydroxybutanoyl-[acyl-carrier protein] + NADP+ <=> Acetoacetyl-[acp] + NADPH + H+ (R04533, EC 1.1.1.100). Catalysed by 3-oxoacyl-[acyl-carrier protein] reductase: BBI11_02835, BBI11_10550, BBI11_10840, BBI11_16020.
3. (3R)-3-Hydroxybutanoyl-[acyl-carrier protein] <=> But-2-enoyl-[acyl-carrier protein]. (3R)-3-Hydroxybutanoyl-[acyl-carrier protein] <=> But-2-enoyl-[acyl-carrier protein] + H2O (R04428, EC 4.2.1.59). Catalysed by 3-hydroxyacyl-[acyl-carrier-protein] dehydratase: BBI11_13760.
4. But-2-enoyl-[acyl-carrier protein] <=> Butyryl-[acp]. Butyryl-[acp] + NAD+ <=> But-2-enoyl-[acyl-carrier protein] + NADH + H+ (R04429, EC 1.3.1.9). Catalysed by enoyl-[acyl-carrier protein] reductase I: BBI11_11595. Alternatively: Butyryl-[acp] + NADP+ <=> But-2-enoyl-[acyl-carrier protein] + NADPH + H+ (R04430, EC 1.3.1.10, 1.3.1.104). Catalysed by enoyl-[acyl-carrier protein] reductase I: BBI11_11595; enoyl-[acyl-carrier protein] reductase III: BBI11_05800.
5. Butyryl-[acp] + Malonyl-[acyl-carrier protein] <=> 3-Oxohexanoyl-[acp]. Butyryl-[acp] + Malonyl-[acyl-carrier protein] <=> 3-Oxohexanoyl-[acp] + CO2 + Acyl-carrier protein (R04952, EC 2.3.1.179). Catalysed by 3-oxoacyl-[acyl-carrier-protein] synthase II: BBI11_11725.
6. 3-Oxohexanoyl-[acp] <=> (3R)-3-Hydroxyhexanoyl-[acyl-carrier protein]. (3R)-3-Hydroxyhexanoyl-[acyl-carrier protein] + NADP+ <=> 3-Oxohexanoyl-[acp] + NADPH + H+ (R04953, EC 1.1.1.100). Catalysed by 3-oxoacyl-[acyl-carrier protein] reductase: BBI11_02835, BBI11_10550, BBI11_10840, BBI11_16020.
7. (3R)-3-Hydroxyhexanoyl-[acyl-carrier protein] <=> trans-Hex-2-enoyl-[acp]. (3R)-3-Hydroxyhexanoyl-[acyl-carrier protein] <=> trans-Hex-2-enoyl-[acp] + H2O (R04954, EC 4.2.1.59). Catalysed by 3-hydroxyacyl-[acyl-carrier-protein] dehydratase: BBI11_13760.
8. trans-Hex-2-enoyl-[acp] <=> Hexanoyl-[acp]. Hexanoyl-[acp] + NAD+ <=> trans-Hex-2-enoyl-[acp] + NADH + H+ (R04955, EC 1.3.1.9). Catalysed by enoyl-[acyl-carrier protein] reductase I: BBI11_11595. Alternatively: Hexanoyl-[acp] + NADP+ <=> trans-Hex-2-enoyl-[acp] + NADPH + H+ (R04956, EC 1.3.1.10, 1.3.1.104). Catalysed by enoyl-[acyl-carrier protein] reductase I: BBI11_11595; enoyl-[acyl-carrier protein] reductase III: BBI11_05800.
9. Hexanoyl-[acp] + Malonyl-[acyl-carrier protein] <=> 3-Oxooctanoyl-[acp]. Hexanoyl-[acp] + Malonyl-[acyl-carrier protein] <=> 3-Oxooctanoyl-[acp] + CO2 + Acyl-carrier protein (R04957, EC 2.3.1.179). Catalysed by 3-oxoacyl-[acyl-carrier-protein] synthase II: BBI11_11725.
10. 3-Oxooctanoyl-[acp] <=> (3R)-3-Hydroxyoctanoyl-[acyl-carrier protein]. (3R)-3-Hydroxyoctanoyl-[acyl-carrier protein] + NADP+ <=> 3-Oxooctanoyl-[acp] + NADPH + H+ (R04536, EC 1.1.1.100). Catalysed by 3-oxoacyl-[acyl-carrier protein] reductase: BBI11_02835, BBI11_10550, BBI11_10840, BBI11_16020.
11. (3R)-3-Hydroxyoctanoyl-[acyl-carrier protein] <=> trans-Oct-2-enoyl-[acp]. (3R)-3-Hydroxyoctanoyl-[acyl-carrier protein] <=> trans-Oct-2-enoyl-[acp] + H2O (R04537, EC 4.2.1.59). Catalysed by 3-hydroxyacyl-[acyl-carrier-protein] dehydratase: BBI11_13760.
12. trans-Oct-2-enoyl-[acp] <=> Octanoyl-[acp]. Octanoyl-[acp] + NAD+ <=> trans-Oct-2-enoyl-[acp] + NADH + H+ (R04958, EC 1.3.1.9). Catalysed by enoyl-[acyl-carrier protein] reductase I: BBI11_11595. Alternatively: Octanoyl-[acp] + NADP+ <=> trans-Oct-2-enoyl-[acp] + NADPH + H+ (R04959, EC 1.3.1.10, 1.3.1.104). Catalysed by enoyl-[acyl-carrier protein] reductase I: BBI11_11595; enoyl-[acyl-carrier protein] reductase III: BBI11_05800.
13. Octanoyl-[acp] + Malonyl-[acyl-carrier protein] <=> 3-Oxodecanoyl-[acp]. Octanoyl-[acp] + Malonyl-[acyl-carrier protein] <=> 3-Oxodecanoyl-[acp] + CO2 + Acyl-carrier protein (R04960, EC 2.3.1.179). Catalysed by 3-oxoacyl-[acyl-carrier-protein] synthase II: BBI11_11725.
14. 3-Oxodecanoyl-[acp] <=> (3R)-3-Hydroxydecanoyl-[acyl-carrier protein]. (3R)-3-Hydroxydecanoyl-[acyl-carrier protein] + NADP+ <=> 3-Oxodecanoyl-[acp] + NADPH (R04534, EC 1.1.1.100). Catalysed by 3-oxoacyl-[acyl-carrier protein] reductase: BBI11_02835, BBI11_10550, BBI11_10840, BBI11_16020.
15. (3R)-3-Hydroxydecanoyl-[acyl-carrier protein] <=> trans-Dec-2-enoyl-[acp]. (3R)-3-Hydroxydecanoyl-[acyl-carrier protein] <=> trans-Dec-2-enoyl-[acp] + H2O (R04535, EC 4.2.1.59). Catalysed by 3-hydroxyacyl-[acyl-carrier-protein] dehydratase: BBI11_13760.
16. trans-Dec-2-enoyl-[acp] <=> Decanoyl-[acp]. Decanoyl-[acp] + NAD+ <=> trans-Dec-2-enoyl-[acp] + NADH + H+ (R04961, EC 1.3.1.9). Catalysed by enoyl-[acyl-carrier protein] reductase I: BBI11_11595. Alternatively: Decanoyl-[acp] + NADP+ <=> trans-Dec-2-enoyl-[acp] + NADPH + H+ (R04962, EC 1.3.1.10, 1.3.1.104). Catalysed by enoyl-[acyl-carrier protein] reductase I: BBI11_11595; enoyl-[acyl-carrier protein] reductase III: BBI11_05800.
17. Decanoyl-[acp] + Malonyl-[acyl-carrier protein] <=> 3-Oxododecanoyl-[acp]. Decanoyl-[acp] + Malonyl-[acyl-carrier protein] <=> 3-Oxododecanoyl-[acp] + CO2 + Acyl-carrier protein (R04963, EC 2.3.1.179). Catalysed by 3-oxoacyl-[acyl-carrier-protein] synthase II: BBI11_11725.
18. 3-Oxododecanoyl-[acp] <=> (3R)-3-Hydroxydodecanoyl-[acyl-carrier protein]. (3R)-3-Hydroxydodecanoyl-[acyl-carrier protein] + NADP+ <=> 3-Oxododecanoyl-[acp] + NADPH + H+ (R04964, EC 1.1.1.100). Catalysed by 3-oxoacyl-[acyl-carrier protein] reductase: BBI11_02835, BBI11_10550, BBI11_10840, BBI11_16020.
19. (3R)-3-Hydroxydodecanoyl-[acyl-carrier protein] <=> trans-Dodec-2-enoyl-[acp]. (3R)-3-Hydroxydodecanoyl-[acyl-carrier protein] <=> trans-Dodec-2-enoyl-[acp] + H2O (R04965, EC 4.2.1.59). Catalysed by 3-hydroxyacyl-[acyl-carrier-protein] dehydratase: BBI11_13760.
20. trans-Dodec-2-enoyl-[acp] <=> Dodecanoyl-[acyl-carrier protein]. Dodecanoyl-[acyl-carrier protein] + NAD+ <=> trans-Dodec-2-enoyl-[acp] + NADH + H+ (R04724, EC 1.3.1.9). Catalysed by enoyl-[acyl-carrier protein] reductase I: BBI11_11595. Alternatively: Dodecanoyl-[acyl-carrier protein] + NADP+ <=> trans-Dodec-2-enoyl-[acp] + NADPH + H+ (R04725, EC 1.3.1.10, 1.3.1.104). Catalysed by enoyl-[acyl-carrier protein] reductase I: BBI11_11595; enoyl-[acyl-carrier protein] reductase III: BBI11_05800.
21. Dodecanoyl-[acyl-carrier protein] + Malonyl-[acyl-carrier protein] <=> 3-Oxotetradecanoyl-[acp]. Dodecanoyl-[acyl-carrier protein] + Malonyl-[acyl-carrier protein] <=> 3-Oxotetradecanoyl-[acp] + CO2 + Acyl-carrier protein (R04726, EC 2.3.1.179). Catalysed by 3-oxoacyl-[acyl-carrier-protein] synthase II: BBI11_11725.
22. 3-Oxotetradecanoyl-[acp] <=> (3R)-3-Hydroxytetradecanoyl-[acyl-carrier protein]. (3R)-3-Hydroxytetradecanoyl-[acyl-carrier protein] + NADP+ <=> 3-Oxotetradecanoyl-[acp] + NADPH + H+ (R04566, EC 1.1.1.100). Catalysed by 3-oxoacyl-[acyl-carrier protein] reductase: BBI11_02835, BBI11_10550, BBI11_10840, BBI11_16020.
23. (3R)-3-Hydroxytetradecanoyl-[acyl-carrier protein] <=> trans-Tetradec-2-enoyl-[acp]. (3R)-3-Hydroxytetradecanoyl-[acyl-carrier protein] <=> trans-Tetradec-2-enoyl-[acp] + H2O (R04568, EC 4.2.1.59). Catalysed by 3-hydroxyacyl-[acyl-carrier-protein] dehydratase: BBI11_13760.
24. trans-Tetradec-2-enoyl-[acp] <=> Tetradecanoyl-[acp]. Tetradecanoyl-[acp] + NAD+ <=> trans-Tetradec-2-enoyl-[acp] + NADH + H+ (R04966, EC 1.3.1.9). Catalysed by enoyl-[acyl-carrier protein] reductase I: BBI11_11595. Alternatively: Tetradecanoyl-[acp] + NADP+ <=> trans-Tetradec-2-enoyl-[acp] + NADPH + H+ (R04967, EC 1.3.1.10, 1.3.1.104). Catalysed by enoyl-[acyl-carrier protein] reductase I: BBI11_11595; enoyl-[acyl-carrier protein] reductase III: BBI11_05800.
25. Tetradecanoyl-[acp] + Malonyl-[acyl-carrier protein] <=> 3-Oxohexadecanoyl-[acp]. Tetradecanoyl-[acp] + Malonyl-[acyl-carrier protein] <=> 3-Oxohexadecanoyl-[acp] + CO2 + Acyl-carrier protein (R04968, EC 2.3.1.179). Catalysed by 3-oxoacyl-[acyl-carrier-protein] synthase II: BBI11_11725.
26. 3-Oxohexadecanoyl-[acp] <=> (3R)-3-Hydroxypalmitoyl-[acyl-carrier protein]. (3R)-3-Hydroxypalmitoyl-[acyl-carrier protein] + NADP+ <=> 3-Oxohexadecanoyl-[acp] + NADPH + H+ (R04543, EC 1.1.1.100). Catalysed by 3-oxoacyl-[acyl-carrier protein] reductase: BBI11_02835, BBI11_10550, BBI11_10840, BBI11_16020.
27. (3R)-3-Hydroxypalmitoyl-[acyl-carrier protein] <=> trans-Hexadec-2-enoyl-[acp]. (3R)-3-Hydroxypalmitoyl-[acyl-carrier protein] <=> trans-Hexadec-2-enoyl-[acp] + H2O (R04544, EC 4.2.1.59). Catalysed by 3-hydroxyacyl-[acyl-carrier-protein] dehydratase: BBI11_13760.
28. trans-Hexadec-2-enoyl-[acp] <=> Hexadecanoyl-[acp]. Hexadecanoyl-[acp] + NAD+ <=> trans-Hexadec-2-enoyl-[acp] + NADH + H+ (R04969, EC 1.3.1.9). Catalysed by enoyl-[acyl-carrier protein] reductase I: BBI11_11595. Alternatively: Hexadecanoyl-[acp] + NADP+ <=> trans-Hexadec-2-enoyl-[acp] + NADPH + H+ (R04970, EC 1.3.1.10, 1.3.1.104). Catalysed by enoyl-[acyl-carrier protein] reductase I: BBI11_11595; enoyl-[acyl-carrier protein] reductase III: BBI11_05800.

[beta-Oxidation (module M00087, complete in this genome)]
1. Palmitoyl-CoA <=> trans-Hexadec-2-enoyl-CoA. Palmitoyl-CoA + FAD <=> trans-Hexadec-2-enoyl-CoA + FADH2 (R01279, EC 1.3.8.7). Catalysed by acyl-CoA dehydrogenase: BBI11_03295, BBI11_14720.
2. trans-Hexadec-2-enoyl-CoA <=> (S)-3-Hydroxyhexadecanoyl-CoA. (S)-3-Hydroxyhexadecanoyl-CoA <=> trans-Hexadec-2-enoyl-CoA + H2O (R04738, EC 4.2.1.17). Catalysed by enoyl-CoA hydratase: BBI11_07630.
3. (S)-3-Hydroxyhexadecanoyl-CoA <=> 3-Oxopalmitoyl-CoA. (S)-3-Hydroxyhexadecanoyl-CoA + NAD+ <=> 3-Oxopalmitoyl-CoA + NADH + H+ (R04737, EC 1.1.1.35). Catalysed by 3-hydroxyacyl-CoA dehydrogenase: BBI11_06555.
4. 3-Oxopalmitoyl-CoA <=> Tetradecanoyl-CoA + Acetyl-CoA. Tetradecanoyl-CoA + Acetyl-CoA <=> CoA + 3-Oxopalmitoyl-CoA (R03991, EC 2.3.1.16). Catalysed by acetyl-CoA acyltransferase: BBI11_03285, BBI11_06560.
5. Tetradecanoyl-CoA <=> trans-Tetradec-2-enoyl-CoA. Tetradecanoyl-CoA + FAD <=> trans-Tetradec-2-enoyl-CoA + FADH2 (R03990, EC 1.3.8.7). Catalysed by acyl-CoA dehydrogenase: BBI11_03295, BBI11_14720.
6. trans-Tetradec-2-enoyl-CoA <=> (S)-3-Hydroxytetradecanoyl-CoA. (S)-3-Hydroxytetradecanoyl-CoA <=> trans-Tetradec-2-enoyl-CoA + H2O (R04740, EC 4.2.1.17). Catalysed by enoyl-CoA hydratase: BBI11_07630.
7. (S)-3-Hydroxytetradecanoyl-CoA <=> 3-Oxotetradecanoyl-CoA. (S)-3-Hydroxytetradecanoyl-CoA + NAD+ <=> 3-Oxotetradecanoyl-CoA + NADH (R04739, EC 1.1.1.35). Catalysed by 3-hydroxyacyl-CoA dehydrogenase: BBI11_06555.
8. 3-Oxotetradecanoyl-CoA <=> Lauroyl-CoA + Acetyl-CoA. Lauroyl-CoA + Acetyl-CoA <=> CoA + 3-Oxotetradecanoyl-CoA (R03858, EC 2.3.1.16). Catalysed by acetyl-CoA acyltransferase: BBI11_03285, BBI11_06560.
9. Lauroyl-CoA <=> 2-trans-Dodecenoyl-CoA. Lauroyl-CoA + FAD <=> 2-trans-Dodecenoyl-CoA + FADH2 (R03857, EC 1.3.8.7). Catalysed by acyl-CoA dehydrogenase: BBI11_03295, BBI11_14720.
10. 2-trans-Dodecenoyl-CoA <=> (S)-3-Hydroxydodecanoyl-CoA. (S)-3-Hydroxydodecanoyl-CoA <=> 2-trans-Dodecenoyl-CoA + H2O (R04170, EC 4.2.1.17). Catalysed by enoyl-CoA hydratase: BBI11_07630.
11. (S)-3-Hydroxydodecanoyl-CoA <=> 3-Oxododecanoyl-CoA. (S)-3-Hydroxydodecanoyl-CoA + NAD+ <=> 3-Oxododecanoyl-CoA + NADH + H+ (R04741, EC 1.1.1.35). Catalysed by 3-hydroxyacyl-CoA dehydrogenase: BBI11_06555.
12. 3-Oxododecanoyl-CoA <=> Decanoyl-CoA + Acetyl-CoA. Decanoyl-CoA + Acetyl-CoA <=> CoA + 3-Oxododecanoyl-CoA (R04742, EC 2.3.1.16). Catalysed by acetyl-CoA acyltransferase: BBI11_03285, BBI11_06560.
13. Decanoyl-CoA <=> trans-Dec-2-enoyl-CoA. Decanoyl-CoA + FAD <=> trans-Dec-2-enoyl-CoA + FADH2 (R04754, EC 1.3.8.7). Catalysed by acyl-CoA dehydrogenase: BBI11_03295, BBI11_14720.
14. trans-Dec-2-enoyl-CoA <=> (S)-Hydroxydecanoyl-CoA. (S)-Hydroxydecanoyl-CoA <=> trans-Dec-2-enoyl-CoA + H2O (R04744, EC 4.2.1.17). Catalysed by enoyl-CoA hydratase: BBI11_07630.
15. (S)-Hydroxydecanoyl-CoA <=> 3-Oxodecanoyl-CoA. (S)-Hydroxydecanoyl-CoA + NAD+ <=> 3-Oxodecanoyl-CoA + NADH + H+ (R04743, EC 1.1.1.35). Catalysed by 3-hydroxyacyl-CoA dehydrogenase: BBI11_06555.
16. 3-Oxodecanoyl-CoA <=> Octanoyl-CoA + Acetyl-CoA. Octanoyl-CoA + Acetyl-CoA <=> CoA + 3-Oxodecanoyl-CoA (R03778, EC 2.3.1.16). Catalysed by acetyl-CoA acyltransferase: BBI11_03285, BBI11_06560.
17. Octanoyl-CoA <=> trans-Oct-2-enoyl-CoA. Octanoyl-CoA + FAD <=> trans-Oct-2-enoyl-CoA + FADH2 (R03777, EC 1.3.8.7). Catalysed by acyl-CoA dehydrogenase: BBI11_03295, BBI11_14720.
18. trans-Oct-2-enoyl-CoA <=> (S)-3-Hydroxyoctanoyl-CoA. (S)-3-Hydroxyoctanoyl-CoA <=> trans-Oct-2-enoyl-CoA + H2O (R04746, EC 4.2.1.17). Catalysed by enoyl-CoA hydratase: BBI11_07630.
19. (S)-3-Hydroxyoctanoyl-CoA <=> 3-Oxooctanoyl-CoA. (S)-3-Hydroxyoctanoyl-CoA + NAD+ <=> 3-Oxooctanoyl-CoA + NADH + H+ (R04745, EC 1.1.1.35). Catalysed by 3-hydroxyacyl-CoA dehydrogenase: BBI11_06555.
20. 3-Oxooctanoyl-CoA <=> Hexanoyl-CoA + Acetyl-CoA. Hexanoyl-CoA + Acetyl-CoA <=> CoA + 3-Oxooctanoyl-CoA (R04747, EC 2.3.1.16). Catalysed by acetyl-CoA acyltransferase: BBI11_03285, BBI11_06560.
21. Hexanoyl-CoA <=> trans-Hex-2-enoyl-CoA. Hexanoyl-CoA + FAD <=> trans-Hex-2-enoyl-CoA + FADH2 (R04751, EC 1.3.8.1, 1.3.8.7). Catalysed by butyryl-CoA dehydrogenase: BBI11_13945; acyl-CoA dehydrogenase: BBI11_03295, BBI11_14720.
22. trans-Hex-2-enoyl-CoA <=> (S)-Hydroxyhexanoyl-CoA. Reaction R04749.
23. (S)-Hydroxyhexanoyl-CoA <=> 3-Oxohexanoyl-CoA. (S)-Hydroxyhexanoyl-CoA + NAD+ <=> 3-Oxohexanoyl-CoA + NADH + H+ (R04748, EC 1.1.1.35). Catalysed by 3-hydroxyacyl-CoA dehydrogenase: BBI11_06555.
24. 3-Oxohexanoyl-CoA <=> Butanoyl-CoA + Acetyl-CoA. Acetyl-CoA + Butanoyl-CoA <=> CoA + 3-Oxohexanoyl-CoA (R01177, EC 2.3.1.16, 2.3.1.9). Catalysed by acetyl-CoA C-acetyltransferase: BBI11_13960; acetyl-CoA acyltransferase: BBI11_03285, BBI11_06560.
25. Butanoyl-CoA <=> Crotonoyl-CoA. Butanoyl-CoA + FAD <=> FADH2 + Crotonoyl-CoA (R01175, EC 1.3.8.1, 1.3.8.7). Catalysed by butyryl-CoA dehydrogenase: BBI11_13945; acyl-CoA dehydrogenase: BBI11_03295, BBI11_14720.
26. Crotonoyl-CoA <=> (S)-3-Hydroxybutanoyl-CoA. (S)-3-Hydroxybutanoyl-CoA <=> Crotonoyl-CoA + H2O (R03026, EC 4.2.1.150, 4.2.1.17). Catalysed by short-chain-enoyl-CoA hydratase: BBI11_06295; enoyl-CoA hydratase: BBI11_07630.
27. (S)-3-Hydroxybutanoyl-CoA <=> Acetoacetyl-CoA. (S)-3-Hydroxybutanoyl-CoA + NAD+ <=> Acetoacetyl-CoA + NADH + H+ (R01975, EC 1.1.1.35). Catalysed by 3-hydroxyacyl-CoA dehydrogenase: BBI11_06555.
28. Acetoacetyl-CoA <=> Acetyl-CoA. 2 Acetyl-CoA <=> CoA + Acetoacetyl-CoA (R00238, EC 2.3.1.16, 2.3.1.9). Catalysed by acetyl-CoA C-acetyltransferase: BBI11_13960; acetyl-CoA acyltransferase: BBI11_03285, BBI11_06560.

[Citrate cycle (TCA cycle, Krebs cycle) (module M00009, complete in this genome)]
1. Acetyl-CoA + Oxaloacetate <=> Citrate. Citrate + CoA <=> Acetyl-CoA + H2O + Oxaloacetate (R00351, EC 2.3.3.1). Catalysed by citrate synthase: BBI11_01770, BBI11_07430.
2. Citrate <=> Isocitrate. Citrate <=> cis-Aconitate + H2O (R01325, EC 4.2.1.3). Catalysed by aconitate hydratase: BBI11_09320. Then: Isocitrate <=> cis-Aconitate + H2O (R01900, EC 4.2.1.3). Catalysed by aconitate hydratase: BBI11_09320. Alternatively: Citrate <=> Isocitrate (R01324, EC 4.2.1.3). Catalysed by aconitate hydratase: BBI11_09320.
3. Isocitrate <=> 2-Oxoglutarate. Isocitrate + NADP+ <=> Oxalosuccinate + NADPH + H+ (R01899, EC 1.1.1.42). Catalysed by isocitrate dehydrogenase: BBI11_07435. Then: Oxalosuccinate <=> 2-Oxoglutarate + CO2 (R00268, EC 1.1.1.42). Catalysed by isocitrate dehydrogenase: BBI11_07435. Alternatively: Isocitrate + NADP+ <=> 2-Oxoglutarate + CO2 + NADPH + H+ (R00267, EC 1.1.1.42). Catalysed by isocitrate dehydrogenase: BBI11_07435.
4. 2-Oxoglutarate + Enzyme N6-(lipoyl)lysine => [Dihydrolipoyllysine-residue succinyltransferase] S-succinyldihydrolipoyllysine. 2-Oxoglutarate + Thiamin diphosphate <=> 3-Carboxy-1-hydroxypropyl-ThPP + CO2 (R00621, EC 1.2.4.2). Catalysed by 2-oxoglutarate dehydrogenase E1 component: BBI11_09685. Then: 3-Carboxy-1-hydroxypropyl-ThPP + Enzyme N6-(lipoyl)lysine <=> [Dihydrolipoyllysine-residue succinyltransferase] S-succinyldihydrolipoyllysine + Thiamin diphosphate (R03316, EC 1.2.4.2). Catalysed by 2-oxoglutarate dehydrogenase E1 component: BBI11_09685. Alternatively: 2-Oxoglutarate + Enzyme N6-(lipoyl)lysine <=> [Dihydrolipoyllysine-residue succinyltransferase] S-succinyldihydrolipoyllysine + CO2 (R01700, EC 1.2.4.2). Catalysed by 2-oxoglutarate dehydrogenase E1 component: BBI11_09685.
5. [Dihydrolipoyllysine-residue succinyltransferase] S-succinyldihydrolipoyllysine => Succinyl-CoA + Enzyme N6-(dihydrolipoyl)lysine. Succinyl-CoA + Enzyme N6-(dihydrolipoyl)lysine <=> CoA + [Dihydrolipoyllysine-residue succinyltransferase] S-succinyldihydrolipoyllysine (R02570, EC 2.3.1.61). Catalysed by 2-oxoglutarate dehydrogenase E2 component (dihydrolipoamide succinyltransferase): BBI11_09680.
6. Enzyme N6-(dihydrolipoyl)lysine <=> Enzyme N6-(lipoyl)lysine. Enzyme N6-(dihydrolipoyl)lysine + NAD+ <=> Enzyme N6-(lipoyl)lysine + NADH + H+ (R07618, EC 1.8.1.4). Catalysed by dihydrolipoyl dehydrogenase: BBI11_08635, BBI11_08790, BBI11_11345.
7. Succinyl-CoA <=> Succinate. ATP + Succinate + CoA <=> ADP + Orthophosphate + Succinyl-CoA (R00405, EC 6.2.1.5). Catalysed by succinyl-CoA synthetase alpha subunit: BBI11_10760; succinyl-CoA synthetase beta subunit: BBI11_10765. Alternatively: Succinyl-CoA + Acetate <=> Acetyl-CoA + Succinate (R10343, EC 2.8.3.18). Catalysed by succinyl-CoA:acetate CoA-transferase: BBI11_15255, BBI11_15265.
8. Succinate <=> Fumarate. Quinone + Succinate <=> Hydroquinone + Fumarate (R02164, EC 1.3.5.1). Catalysed by succinate dehydrogenase flavoprotein subunit: BBI11_07665; succinate dehydrogenase iron-sulfur subunit: BBI11_07670; succinate dehydrogenase cytochrome b subunit: BBI11_07660.
9. Fumarate <=> (S)-Malate. (S)-Malate <=> Fumarate + H2O (R01082, EC 4.2.1.2). Catalysed by fumarate hydratase, class II: BBI11_02985.
10. (S)-Malate <=> Oxaloacetate. (S)-Malate + NAD+ <=> Oxaloacetate + NADH + H+ (R00342, EC 1.1.1.37). Catalysed by malate dehydrogenase: BBI11_07440. Alternatively: (S)-Malate + Quinone <=> Oxaloacetate + Hydroquinone (R00361, EC 1.1.5.4). Catalysed by malate dehydrogenase (quinone): BBI11_00420.

[Tetrahydrofolate biosynthesis, GTP => THF (module M00126, complete in this genome)]
1. GTP <=> Formamidopyrimidine nucleoside triphosphate. GTP + H2O <=> Formamidopyrimidine nucleoside triphosphate (R00428, EC 3.5.4.16). Catalysed by GTP cyclohydrolase IA: BBI11_10195.
2. Formamidopyrimidine nucleoside triphosphate <=> 2,5-Diaminopyrimidine nucleoside triphosphate. Formamidopyrimidine nucleoside triphosphate + H2O <=> 2,5-Diaminopyrimidine nucleoside triphosphate + Formate (R05046, EC 3.5.4.16). Catalysed by GTP cyclohydrolase IA: BBI11_10195.
3. 2,5-Diaminopyrimidine nucleoside triphosphate <=> 2,5-Diamino-6-(5'-triphosphoryl-3',4'-trihydroxy-2'-oxopentyl)-amino-4-oxopyrimidine (R05048, EC 3.5.4.16). Catalysed by GTP cyclohydrolase IA: BBI11_10195.
4. 2,5-Diamino-6-(5'-triphosphoryl-3',4'-trihydroxy-2'-oxopentyl)-amino-4-oxopyrimidine <=> 7,8-Dihydroneopterin 3'-triphosphate. 7,8-Dihydroneopterin 3'-triphosphate + H2O <=> 2,5-Diamino-6-(5'-triphosphoryl-3',4'-trihydroxy-2'-oxopentyl)-amino-4-oxopyrimidine (R04639, EC 3.5.4.16). Catalysed by GTP cyclohydrolase IA: BBI11_10195.
5. 7,8-Dihydroneopterin 3'-triphosphate <=> Dihydroneopterin phosphate. Reaction R04638.
6. Dihydroneopterin phosphate <=> 7,8-Dihydroneopterin. Reaction R04621.
Alternative to steps 5-6: 7,8-Dihydroneopterin 3'-triphosphate <=> 7,8-Dihydroneopterin. 7,8-Dihydroneopterin 3'-triphosphate + 3 H2O <=> 7,8-Dihydroneopterin + 3 Orthophosphate (R04620, EC 3.1.3.1). Catalysed by alkaline phosphatase: BBI11_00370.
7. 7,8-Dihydroneopterin <=> 6-(Hydroxymethyl)-7,8-dihydropterin. 7,8-Dihydroneopterin <=> Glycolaldehyde + 6-(Hydroxymethyl)-7,8-dihydropterin (R03504, EC 4.1.2.25). Catalysed by 7,8-dihydroneopterin aldolase/epimerase/oxygenase: BBI11_01235.
8. 6-(Hydroxymethyl)-7,8-dihydropterin <=> 6-Hydroxymethyl-7,8-dihydropterin diphosphate. ATP + 6-(Hydroxymethyl)-7,8-dihydropterin <=> AMP + 6-Hydroxymethyl-7,8-dihydropterin diphosphate (R03503, EC 2.7.6.3). Catalysed by 2-amino-4-hydroxy-6-hydroxymethyldihydropteridine diphosphokinase: BBI11_01240.
9. From the product of step 7: 6-(Hydroxymethyl)-7,8-dihydropterin <=> Dihydropteroate. 6-(Hydroxymethyl)-7,8-dihydropterin + 4-Aminobenzoate <=> Dihydropteroate + H2O (R03066, EC 2.5.1.15). Catalysed by dihydropteroate synthase: BBI11_01230.
10. From the product of step 8: 6-Hydroxymethyl-7,8-dihydropterin diphosphate <=> Dihydropteroate. 6-Hydroxymethyl-7,8-dihydropterin diphosphate + 4-Aminobenzoate <=> Diphosphate + Dihydropteroate (R03067, EC 2.5.1.15). Catalysed by dihydropteroate synthase: BBI11_01230.
11. Dihydropteroate <=> Dihydrofolate. ATP + Dihydropteroate + L-Glutamate <=> ADP + Orthophosphate + Dihydrofolate (R02237, EC 6.3.2.12, 6.3.2.17). Catalysed by dihydrofolate synthase / folylpolyglutamate synthase: BBI11_07790.
12. Dihydrofolate <=> Tetrahydrofolate. Tetrahydrofolate + NAD+ <=> Dihydrofolate + NADH + H+ (R00936, EC 1.5.1.3). Catalysed by dihydrofolate reductase: BBI11_09765. Alternatively: Tetrahydrofolate + NADP+ <=> Dihydrofolate + NADPH + H+ (R00939, EC 1.5.1.3). Catalysed by dihydrofolate reductase: BBI11_09765.

[Valine/isoleucine biosynthesis, pyruvate => valine / 2-oxobutanoate => isoleucine (module M00019, complete in this genome)]
1. Pyruvate <=> (S)-2-Acetolactate. (S)-2-Acetolactate + CO2 <=> 2 Pyruvate (R00226, EC 2.2.1.6). Catalysed by acetolactate synthase I/II/III large subunit: BBI11_01485, BBI11_04980; acetolactate synthase I/III small subunit: BBI11_01490.
2. (S)-2-Acetolactate <=> 3-Hydroxy-3-methyl-2-oxobutanoic acid (R05071, EC 1.1.1.86). Catalysed by ketol-acid reductoisomerase: BBI11_01495.
3. 3-Hydroxy-3-methyl-2-oxobutanoic acid => (R)-2,3-Dihydroxy-3-methylbutanoate. (R)-2,3-Dihydroxy-3-methylbutanoate + NADP+ <=> 3-Hydroxy-3-methyl-2-oxobutanoic acid + NADPH + H+ (R04440, EC 1.1.1.86). Catalysed by ketol-acid reductoisomerase: BBI11_01495.
Alternative to steps 2-3: (S)-2-Acetolactate => (R)-2,3-Dihydroxy-3-methylbutanoate. (R)-2,3-Dihydroxy-3-methylbutanoate + NADP+ <=> (S)-2-Acetolactate + NADPH + H+ (R04439, EC 1.1.1.86). Catalysed by ketol-acid reductoisomerase: BBI11_01495.
4. (R)-2,3-Dihydroxy-3-methylbutanoate <=> 3-Methyl-2-oxobutanoic acid. (R)-2,3-Dihydroxy-3-methylbutanoate <=> 3-Methyl-2-oxobutanoic acid + H2O (R04441, EC 4.2.1.9). Catalysed by dihydroxy-acid dehydratase: BBI11_05410.
5. 3-Methyl-2-oxobutanoic acid <=> L-Valine. L-Valine + 2-Oxoglutarate <=> 3-Methyl-2-oxobutanoic acid + L-Glutamate (R01214, EC 2.6.1.42). Catalysed by branched-chain amino acid aminotransferase: BBI11_00385, BBI11_01480.
6. New starting compound: 2-Oxobutanoate <=> (S)-2-Aceto-2-hydroxybutanoate. Pyruvate + 2-Oxobutanoate <=> (S)-2-Aceto-2-hydroxybutanoate + CO2 (R08648, EC 2.2.1.6). Catalysed by acetolactate synthase I/II/III large subunit: BBI11_01485, BBI11_04980; acetolactate synthase I/III small subunit: BBI11_01490.
7. (S)-2-Aceto-2-hydroxybutanoate <=> (R)-3-Hydroxy-3-methyl-2-oxopentanoate (R05069, EC 1.1.1.86). Catalysed by ketol-acid reductoisomerase: BBI11_01495.
8. (R)-3-Hydroxy-3-methyl-2-oxopentanoate => (R)-2,3-Dihydroxy-3-methylpentanoate. (R)-2,3-Dihydroxy-3-methylpentanoate + NADP+ <=> (R)-3-Hydroxy-3-methyl-2-oxopentanoate + NADPH + H+ (R05068, EC 1.1.1.86). Catalysed by ketol-acid reductoisomerase: BBI11_01495.
9. (R)-2,3-Dihydroxy-3-methylpentanoate <=> (S)-3-Methyl-2-oxopentanoic acid. (R)-2,3-Dihydroxy-3-methylpentanoate <=> (S)-3-Methyl-2-oxopentanoic acid + H2O (R05070, EC 4.2.1.9). Catalysed by dihydroxy-acid dehydratase: BBI11_05410.
10. (S)-3-Methyl-2-oxopentanoic acid <=> L-Isoleucine. L-Isoleucine + 2-Oxoglutarate <=> (S)-3-Methyl-2-oxopentanoic acid + L-Glutamate (R02199, EC 2.6.1.42). Catalysed by branched-chain amino acid aminotransferase: BBI11_00385, BBI11_01480.

[De novo purine biosynthesis, PRPP + glutamine => IMP (module M00048, complete in this genome)]
1. 5-Phospho-alpha-D-ribose 1-diphosphate + L-Glutamine <=> 5-Phosphoribosylamine. 5-Phosphoribosylamine + Diphosphate + L-Glutamate <=> L-Glutamine + 5-Phospho-alpha-D-ribose 1-diphosphate + H2O (R01072, EC 2.4.2.14). Catalysed by amidophosphoribosyltransferase: BBI11_05510.
2. 5-Phosphoribosylamine <=> 5'-Phosphoribosylglycinamide. ATP + 5-Phosphoribosylamine + Glycine <=> ADP + Orthophosphate + 5'-Phosphoribosylglycinamide (R04144, EC 6.3.4.13). Catalysed by phosphoribosylamine---glycine ligase: BBI11_05530.
3. 5'-Phosphoribosylglycinamide <=> 5'-Phosphoribosyl-N-formylglycinamide. 10-Formyltetrahydrofolate + 5'-Phosphoribosylglycinamide <=> Tetrahydrofolate + 5'-Phosphoribosyl-N-formylglycinamide (R04325, EC 2.1.2.2). Catalysed by phosphoribosylglycinamide formyltransferase 1: BBI11_05520.
4. 5'-Phosphoribosyl-N-formylglycinamide <=> 2-(Formamido)-N1-(5'-phosphoribosyl)acetamidine. ATP + 5'-Phosphoribosyl-N-formylglycinamide + L-Glutamine + H2O <=> ADP + Orthophosphate + 2-(Formamido)-N1-(5'-phosphoribosyl)acetamidine + L-Glutamate (R04463, EC 6.3.5.3). Catalysed by phosphoribosylformylglycinamidine synthase subunit PurS: BBI11_05495; phosphoribosylformylglycinamidine synthase subunit PurQ / glutaminase: BBI11_05500; phosphoribosylformylglycinamidine synthase subunit PurL: BBI11_05505.
5. 2-(Formamido)-N1-(5'-phosphoribosyl)acetamidine <=> Aminoimidazole ribotide. ATP + 2-(Formamido)-N1-(5'-phosphoribosyl)acetamidine <=> ADP + Orthophosphate + Aminoimidazole ribotide (R04208, EC 6.3.3.1). Catalysed by phosphoribosylformylglycinamidine cyclo-ligase: BBI11_05515.
6. Aminoimidazole ribotide <=> 5-Carboxyamino-1-(5-phospho-D-ribosyl)imidazole. ATP + Aminoimidazole ribotide + HCO3- <=> ADP + Orthophosphate + 5-Carboxyamino-1-(5-phospho-D-ribosyl)imidazole (R07404, EC 6.3.4.18). Catalysed by 5-(carboxyamino)imidazole ribonucleotide synthase: BBI11_05480.
7. 5-Carboxyamino-1-(5-phospho-D-ribosyl)imidazole <=> 1-(5-Phospho-D-ribosyl)-5-amino-4-imidazolecarboxylate (R07405, EC 5.4.99.18). Catalysed by 5-(carboxyamino)imidazole ribonucleotide mutase: BBI11_05475.
8. 1-(5-Phospho-D-ribosyl)-5-amino-4-imidazolecarboxylate <=> 1-(5'-Phosphoribosyl)-5-amino-4-(N-succinocarboxamide)-imidazole. ATP + 1-(5-Phospho-D-ribosyl)-5-amino-4-imidazolecarboxylate + L-Aspartate <=> ADP + Orthophosphate + 1-(5'-Phosphoribosyl)-5-amino-4-(N-succinocarboxamide)-imidazole (R04591, EC 6.3.2.6). Catalysed by phosphoribosylaminoimidazole-succinocarboxamide synthase: BBI11_05490.
9. 1-(5'-Phosphoribosyl)-5-amino-4-(N-succinocarboxamide)-imidazole <=> 1-(5'-Phosphoribosyl)-5-amino-4-imidazolecarboxamide. 1-(5'-Phosphoribosyl)-5-amino-4-(N-succinocarboxamide)-imidazole <=> Fumarate + 1-(5'-Phosphoribosyl)-5-amino-4-imidazolecarboxamide (R04559, EC 4.3.2.2). Catalysed by adenylosuccinate lyase: BBI11_05485.
10. 1-(5'-Phosphoribosyl)-5-amino-4-imidazolecarboxamide <=> 1-(5'-Phosphoribosyl)-5-formamido-4-imidazolecarboxamide. 10-Formyltetrahydrofolate + 1-(5'-Phosphoribosyl)-5-amino-4-imidazolecarboxamide <=> Tetrahydrofolate + 1-(5'-Phosphoribosyl)-5-formamido-4-imidazolecarboxamide (R04560, EC 2.1.2.3). Catalysed by phosphoribosylaminoimidazolecarboxamide formyltransferase / IMP cyclohydrolase: BBI11_05525.
11. 1-(5'-Phosphoribosyl)-5-formamido-4-imidazolecarboxamide <=> IMP. IMP + H2O <=> 1-(5'-Phosphoribosyl)-5-formamido-4-imidazolecarboxamide (R01127, EC 3.5.4.10). Catalysed by phosphoribosylaminoimidazolecarboxamide formyltransferase / IMP cyclohydrolase: BBI11_05525.

[Glycolysis (Embden-Meyerhof pathway), glucose => pyruvate (module M00001, complete in this genome)]
1. alpha-D-Glucose <=> alpha-D-Glucose 6-phosphate. ATP + alpha-D-Glucose <=> ADP + alpha-D-Glucose 6-phosphate (R01786, EC 2.7.1.2). Catalysed by glucokinase: BBI11_05320.
2. alpha-D-Glucose 6-phosphate <=> D-Fructose 6-phosphate (R13199, EC 5.3.1.9). Catalysed by glucose-6-phosphate isomerase: BBI11_05350.
3. D-Fructose 6-phosphate <=> D-Fructose 1,6-bisphosphate. ATP + D-Fructose 6-phosphate <=> ADP + D-Fructose 1,6-bisphosphate (R00756, EC 2.7.1.11). Catalysed by 6-phosphofructokinase 1: BBI11_07415.
